Pathway: Porphyrin metabolism - Microbulbifer sp. GL-2
KEGG pathway micz00860
Organism: Microbulbifer sp. GL-2 (Prokaryotes > Bacteria > other Gammaproteobacteria > Microbulbifer)
Projected from a reference pathway through KEGG orthologs, so not all of it need apply to this organism.
Class: Metabolism > Metabolism of cofactors and vitamins

Heme biosynthesis, plants and bacteria, glutamate => heme (module M00121, complete in this genome):
1. L-Glutamate => L-Glutamyl-tRNA(Glu). tRNA(Glu) + L-Glutamate + ATP <=> L-Glutamyl-tRNA(Glu) + Diphosphate + AMP (R05578, EC 6.1.1.17). Catalysed by glutamyl-tRNA synthetase: gltX (GL2_05550).
2. L-Glutamyl-tRNA(Glu) => (S)-4-Amino-5-oxopentanoate. L-Glutamyl-tRNA(Glu) + NADPH + H+ <=> (S)-4-Amino-5-oxopentanoate + tRNA(Glu) + NADP+ (R04109, EC 1.2.1.70). Catalysed by glutamyl-tRNA reductase: hemA (GL2_23330).
3. (S)-4-Amino-5-oxopentanoate => 5-Aminolevulinate. 5-Aminolevulinate <=> (S)-4-Amino-5-oxopentanoate (R02272, EC 5.4.3.8). Catalysed by glutamate-1-semialdehyde 2,1-aminomutase: hemL (GL2_09010).
4. 5-Aminolevulinate => Porphobilinogen. 2 5-Aminolevulinate <=> Porphobilinogen + 2 H2O (R00036, EC 4.2.1.24). Catalysed by porphobilinogen synthase: hemB (GL2_09040).
5. Porphobilinogen => Hydroxymethylbilane. 4 Porphobilinogen + H2O <=> Hydroxymethylbilane + 4 Ammonia (R00084, EC 2.5.1.61). Catalysed by hydroxymethylbilane synthase: hemC (GL2_11300).
6. Hydroxymethylbilane => Uroporphyrinogen III. Hydroxymethylbilane <=> Uroporphyrinogen III + H2O (R03165, EC 4.2.1.75). Catalysed by uroporphyrinogen-III synthase: hemD (GL2_11310).
7. Uroporphyrinogen III => Coproporphyrinogen III. Uroporphyrinogen III <=> Coproporphyrinogen III + 4 CO2 (R03197, EC 4.1.1.37). Catalysed by uroporphyrinogen decarboxylase: hemE (GL2_11090).
8. Coproporphyrinogen III => Protoporphyrinogen IX. Coproporphyrinogen III + Oxygen <=> Protoporphyrinogen IX + 2 CO2 + 2 H2O (R03220, EC 1.3.3.3). Catalysed by coproporphyrinogen III oxidase: hemF (GL2_13330). Alternatively: Coproporphyrinogen III + 2 S-Adenosyl-L-methionine <=> Protoporphyrinogen IX + 2 CO2 + 2 L-Methionine + 2 5'-Deoxyadenosine (R06895, EC 1.3.98.3). Catalysed by oxygen-independent coproporphyrinogen III oxidase: GL2_19290.
9. Protoporphyrinogen IX => Protoporphyrin. Protoporphyrinogen IX + 3 Acceptor <=> Protoporphyrin + 3 Reduced acceptor (R12605, EC 1.3.99.-). Catalysed by protoporphyrinogen IX oxidase: GL2_08990.
10. Protoporphyrin => Heme. Protoporphyrin + Fe2+ <=> Heme + 2 H+ (R00310, EC 4.98.1.1). Catalysed by protoporphyrin/coproporphyrin ferrochelatase: hemH (GL2_00220).

Siroheme biosynthesis, glutamyl-tRNA => siroheme (module M00846, complete in this genome):
1. L-Glutamyl-tRNA(Glu) => (S)-4-Amino-5-oxopentanoate. Reaction R04109 (hemA), as in step 2 of module M00121.
2. (S)-4-Amino-5-oxopentanoate => 5-Aminolevulinate. Reaction R02272 (hemL), as in step 3 of module M00121.
3. 5-Aminolevulinate => Porphobilinogen. Reaction R00036 (hemB), as in step 4 of module M00121.
4. Porphobilinogen => Hydroxymethylbilane. Reaction R00084 (hemC), as in step 5 of module M00121.
5. Hydroxymethylbilane => Uroporphyrinogen III. Reaction R03165 (hemD), as in step 6 of module M00121.
6. Uroporphyrinogen III => Precorrin 2. 2 S-Adenosyl-L-methionine + Uroporphyrinogen III <=> 2 S-Adenosyl-L-homocysteine + Precorrin 2 (R03194, EC 2.1.1.107). Catalysed by uroporphyrin-III C-methyltransferase / precorrin-2 dehydrogenase / sirohydrochlorin ferrochelatase: cysG (GL2_37600); uroporphyrin-III C-methyltransferase: GL2_11320.
7. Precorrin 2 => Sirohydrochlorin. Precorrin 2 + NAD+ <=> Sirohydrochlorin + NADH + H+ (R03947, EC 1.3.1.76). Catalysed by uroporphyrin-III C-methyltransferase / precorrin-2 dehydrogenase / sirohydrochlorin ferrochelatase: cysG.
8. Sirohydrochlorin => Siroheme. Siroheme + 2 H+ <=> Fe2+ + Sirohydrochlorin (R02864, EC 4.99.1.4). Catalysed by uroporphyrin-III C-methyltransferase / precorrin-2 dehydrogenase / sirohydrochlorin ferrochelatase: cysG.

Cobalamin biosynthesis, cobyrinate a,c-diamide => cobalamin (module M00122, partly present):
1. Cob(II)yrinate a,c diamide => Adenosyl cobyrinate a,c diamide. 2 ATP + 2 Cob(II)yrinate a,c diamide + [Reduced NADPH---hemoprotein reductase] <=> 2 Triphosphate + 2 Adenosyl cobyrinate a,c diamide + [Oxidized NADPH---hemoprotein reductase] (R12184, EC 2.5.1.17). Catalysed by cob(I)alamin adenosyltransferase: GL2_37360.
2. Adenosyl cobyrinate a,c diamide => Adenosyl cobyrinate hexaamide. Adenosyl cobyrinate a,c diamide + 4 L-Glutamine + 4 ATP + 4 H2O <=> Adenosyl cobyrinate hexaamide + 4 L-Glutamate + 4 Orthophosphate + 4 ADP (R05225, EC 6.3.5.10). Catalysed by adenosylcobyric acid synthase: cobQ (GL2_37350).
3. Adenosyl cobyrinate hexaamide => Adenosyl cobinamide. Reaction R07302. No gene is listed for this step.
4. Adenosyl cobinamide => Adenosyl cobinamide phosphate. Adenosyl cobinamide + ATP <=> Adenosyl cobinamide phosphate + ADP (R05221, EC 2.7.1.156). Catalysed by adenosylcobinamide kinase / adenosylcobinamide-phosphate guanylyltransferase: cobP (GL2_37320). Alternatively: Adenosyl cobinamide + GTP <=> Adenosyl cobinamide phosphate + GDP (R06558, EC 2.7.1.156). Catalysed by adenosylcobinamide kinase / adenosylcobinamide-phosphate guanylyltransferase: cobP.
5. Adenosyl cobinamide phosphate => Adenosine-GDP-cobinamide. Adenosyl cobinamide phosphate + GTP <=> Adenosine-GDP-cobinamide + Diphosphate (R05222, EC 2.7.7.62). Catalysed by adenosylcobinamide kinase / adenosylcobinamide-phosphate guanylyltransferase: cobP.
6. New starting compound: Dimethylbenzimidazole => N1-(5-Phospho-alpha-D-ribosyl)-5,6-dimethylbenzimidazole. Nicotinate D-ribonucleotide + Dimethylbenzimidazole <=> Nicotinate + N1-(5-Phospho-alpha-D-ribosyl)-5,6-dimethylbenzimidazole + H+ (R04148, EC 2.4.2.21). Catalysed by nicotinate-nucleotide--dimethylbenzimidazole phosphoribosyltransferase: cobT (GL2_37310).
7. N1-(5-Phospho-alpha-D-ribosyl)-5,6-dimethylbenzimidazole => alpha-Ribazole. N1-(5-Phospho-alpha-D-ribosyl)-5,6-dimethylbenzimidazole + H2O <=> alpha-Ribazole + Orthophosphate (R04594, EC 3.1.3.73). Catalysed by alpha-ribazole phosphatase: GL2_37300.
8. Adenosine-GDP-cobinamide + alpha-Ribazole => Cobamide coenzyme. Cobamide coenzyme + GMP <=> Adenosine-GDP-cobinamide + alpha-Ribazole (R05223, EC 2.7.8.26). Catalysed by adenosylcobinamide-GDP ribazoletransferase: cobS (GL2_37280).

Further reactions:
- Hydrogenobyrinate a,c diamide => Cob(II)yrinate a,c diamide. Hydrogenobyrinate a,c diamide + Cobalt ion + ATP + H2O <=> Cob(II)yrinate a,c diamide + Orthophosphate + ADP + H+ (R05227, EC 6.6.1.2). Catalysed by cobaltochelatase CobN: GL2_30830.
- Coproporphyrin III => Fe-coproporphyrin III. Fe-coproporphyrin III + 2 H+ <=> Coproporphyrin III + Fe2+ (R11329, EC 4.99.1.9). Catalysed by protoporphyrin/coproporphyrin ferrochelatase: hemH.
- Glycine => 5-Aminolevulinate. Succinyl-CoA + Glycine <=> 5-Aminolevulinate + CoA + CO2 (R00830, EC 2.3.1.37). Catalysed by 5-aminolevulinate synthase: GL2_20400.
- Cob(I)yrinate a,c diamide => Adenosyl cobyrinate a,c diamide. Cob(I)yrinate a,c diamide + ATP <=> Adenosyl cobyrinate a,c diamide + Triphosphate (R05220, EC 2.5.1.17). Catalysed by cob(I)alamin adenosyltransferase: GL2_37360.
- Uroporphyrinogen I => Coproporphyrinogen I. Uroporphyrinogen I <=> Coproporphyrinogen I + 4 CO2 (R04972, EC 4.1.1.37). Catalysed by uroporphyrinogen decarboxylase: hemE.
- Fe2+ => Fe3+. Oxygen + 4 Fe2+ + 4 H+ <=> 4 Fe3+ + 2 H2O (R00078, EC 1.16.3.1). Catalysed by bacterioferritin: GL2_24760.
- Heme => Heme O. Heme + H2O + trans,trans-Farnesyl diphosphate <=> Heme O + Diphosphate (R07411, EC 2.5.1.141). Catalysed by heme o synthase: cyoE1 (GL2_13150).
- Heme O => Heme A. Heme O + H2O + 2 Acceptor <=> Heme A + 2 Reduced acceptor (R07412, EC 1.17.99.9). Catalysed by heme a synthase: GL2_13160.
- Cob(I)alamin => Cobamide coenzyme. ATP + Cob(I)alamin <=> Triphosphate + Cobamide coenzyme (R01492, EC 2.5.1.17). Catalysed by cob(I)alamin adenosyltransferase: GL2_37360.
- Cobinamide => Adenosyl cobinamide. ATP + Cobinamide <=> Triphosphate + Adenosyl cobinamide (R07268, EC 2.5.1.17). Catalysed by cob(I)alamin adenosyltransferase: GL2_37360.

Modules complete in this genome:
- Heme biosynthesis, plants and bacteria, glutamate => heme (M00121)
- Siroheme biosynthesis, glutamyl-tRNA => siroheme (M00846)
